Biosynthesis of unsaturated fatty acids - Mycobacterium sp. VKM Ac-1817D
KEGG pathway myv01040
Organism: Mycobacterium sp. VKM Ac-1817D (Prokaryotes > Bacteria > Actinomycetota > Mycobacterium)
Genes are placed on KEGG's reference pathway by orthology. The organism may not use every step.
Class: Metabolism > Lipid metabolism

## Reactions
* (6Z,9Z,12Z,15Z,18Z,21Z)-Tetracosahexaenoyl-CoA => (2E,6Z,9Z,12Z,15Z,18Z,21Z)-Tetracosaheptaenoyl-CoA. (6Z,9Z,12Z,15Z,18Z,21Z)-Tetracosahexaenoyl-CoA + Oxygen <=> (2E,6Z,9Z,12Z,15Z,18Z,21Z)-Tetracosaheptaenoyl-CoA + Hydrogen peroxide (R07934, EC 1.3.3.6). Catalysed by acyl-CoA oxidase: G155_19035.
* (6Z,9Z,12Z,15Z,18Z)-Tetracosapentaenoyl-CoA => (2E,6Z,9Z,12Z,15Z,18Z)-Tetracosahexaenoyl-CoA. (6Z,9Z,12Z,15Z,18Z)-Tetracosapentaenoyl-CoA + Oxygen <=> (2E,6Z,9Z,12Z,15Z,18Z)-Tetracosahexaenoyl-CoA + Hydrogen peroxide (R07950, EC 1.3.3.6). Catalysed by acyl-CoA oxidase: G155_19035.
* Palmitoyl-CoA => Hexadecanoic acid. Palmitoyl-CoA + H2O <=> CoA + Hexadecanoic acid (R01274, EC 3.1.2.20). Catalysed by acyl-CoA thioesterase II: G155_14775, G155_11825, G155_13365, G155_17345, G155_27420, G155_13575, G155_12105.
* Octadecanoyl-[acyl-carrier protein] => Oleoyl-[acyl-carrier protein]. Octadecanoyl-[acyl-carrier protein] + 2 Reduced ferredoxin + Oxygen + 2 H+ <=> Oleoyl-[acyl-carrier protein] + 2 Oxidized ferredoxin + 2 H2O (R03370, EC 1.14.19.2). Catalysed by acyl-[acyl-carrier protein] desaturase: G155_15285, G155_05490, G155_05070, G155_28420; acyl-[acyl-carrier protein] desaturase: G155_22830.
* Links Stearoyl-CoA and Oleoyl-CoA. Stearoyl-CoA + NADPH + H+ + Oxygen <=> Oleoyl-CoA + NADP+ + 2 H2O (R12048, EC 1.14.19.-). Catalysed by NADPH-dependent stearoyl-CoA 9-desaturase: G155_08945, G155_09500; stearoyl-CoA 9-desaturase NADPH oxidoreductase: G155_09495, G155_08940.
